One subsystem of Gut microbiome atlas model msp_0194, a genome-scale metabolic model of [Clostridium] sp. 42 12 & CAG:75 (metagenomic species pangenome msp_0194): 3 reactions.
The model file names no subsystems; reactions are grouped by the subsystem or pathway that their identifiers have in BiGG, VMH, KEGG or MetaCyc, so a group may be only a fragment of its pathway.

1. L-Glutamate racemase, EC 5.1.1.3
   L-Glutamate ⇌ D-Glutamate  (cytosol)

2. UDP-N-acetylmuramoyl-L-alanine:D-glutamate ligase(ADP-forming), EC 6.3.2.9
   ATP + D-Glutamate + UDP-N-acetylmuramoyl-L-alanine → ADP + Phosphate + H+ + UDP-N-acetylmuramoyl-L-alanyl-D-glutamate  (cytosol)

3. UDP-N-acetylmuramate:L-alanine ligase (ADP-forming), EC 6.3.2.8
   ATP + L-Alanine + UDP-MurNAc → ADP + Phosphate + H+ + UDP-N-acetylmuramoyl-L-alanine  (cytosol)

Subsystem: D-Glutamine and D-glutamate metabolism